Lactobacillus apis strain Hma11 (Tjmoutinho/Lactobacillus): Naphthalene degradation
Organism: Lactobacillus apis
5 reactions and 1 gene.
The model file names no subsystems; reactions are grouped by the subsystem or pathway that their identifiers have in BiGG, VMH, KEGG or MetaCyc, so a group may be only a fragment of its pathway.

- H2O + NAD + 3-Methylsalicylaldehyde ⇌ NADH + 2 H+ + 3-Methylsalicylate in the cytosol. rxn04723 (EC 1.2.1.-), encoded by 303541_._3_._peg_._1535.
- H2O + NAD + 2-Naphthaldehyde ⇌ NADH + 2 H+ + 2-Naphthoic acid in the cytosol. rxn04737 (EC 1.2.1.-), encoded by 303541_._3_._peg_._1535.
- H2O + NAD + 1-Naphthaldehyde ⇌ NADH + 2 H+ + 1-Naphthoic acid in the cytosol. rxn04727 (EC 1.2.1.-), encoded by 303541_._3_._peg_._1535.
- H2O + NAD + Salicylaldehyde ⇌ NADH + 2 H+ + SALC in the cytosol. salicylaldehyde:NAD+ oxidoreductase (EC 1.2.1.-, 1.2.1.65), encoded by 303541_._3_._peg_._1535.
- H2O + NAD + 4-Hydroxymethylsalicylaldehyde ⇌ NADH + 2 H+ + 4-Hydroxymethylsalicylate in the cytosol. rxn04744 (EC 1.2.1.-), encoded by 303541_._3_._peg_._1535.